Organism: Saccharomyces cerevisiae S288C
Source: YMDB

Proteins
Probable 1-acyl-sn-glycerol-3-phosphate acyltransferase (SLC1, YDL052C, P33333); Glycerol-3-phosphate O-acyltransferase 1 (GPT1, YBL011W, P32784); Glycerol-3-phosphate O-acyltransferase 2 (GPT2, YKR067W, P36148); Lysophospholipid acyltransferase (ALE1, YOR175C, Q08548); CDP-diacylglycerol--glycerol-3-phosphate 3-phosphatidyltransferase (PGS1, YCL004W, P25578); Phosphatidate cytidylyltransferase (CDS1, YBR029C, P38221); Cardiolipin synthase (CRD1, YDL142C, Q07560); Lipase 5 (TGL5, YOR081C, Q12043); Lipase 4 (TGL4, YKR089C, P36165); Phosphatidylglycerophosphatase GEP4, mitochondrial (GEP4, YHR100C, P38812); Taz1p (N1NWI7); Cld1p (N1P9W4); Mitochondrial distribution and morphology protein 35 (MDM35, YKL053C-A, O60200); Mitochondrial distribution and morphology protein 10 (MDM10, YAL010C, P18409); Maintenance of mitochondrial morphology protein 1 (MMM1, YLL006W, P41800); Mitochondrial distribution and morphology protein 34 (MDM34, YGL219C, P53083); Phosphatidate cytidylyltransferase, mitochondrial (TAM41, YGR046W, P53230); Protein UPS1, mitochondrial (UPS1, YLR193C, Q05776); Lysophosphatidic acid:oleoyl-CoA acyltransferase 1 (LOA1, YPR139C, Q06508); Mitochondrial distribution and morphology protein 12 (MDM12, YOL009C, Q92328)

Metabolites
Coenzyme A; Glycerol 3-phosphate; Pyrophosphate; LPA(16:0/0:0); Cytidine triphosphate; Palmityl-CoA; Dihydroxyacetone phosphate; Cytidine monophosphate; NADPH; NADP; hexadec-2-enoyl-CoA; palmitoyl-CoA; hydron; water; phosphate; PA(16:0/16:1(9Z)); CL(12:0/12:0/14:1(11Z)/22:1(9Z)); 1-MLCL(0:0/16:0/16:0/16:0); 2-MLCL(16:0/16:0/16:0/0:0); CDP-DG(12:0/12:0); CDP-DG(14:1(11Z)/22:1(9Z)); PA(12:0/12:0); PG(12:0/12:0); Glycerone phosphate; PGP(12:0/12:0)

Reactions of these enzymes among the pathway's metabolites
1. PA(12:0/12:0) + Hydrogen Ion + Cytidine triphosphate => Pyrophosphate + CDP-DG(12:0/12:0); enzyme: Phosphatidate cytidylyltransferase (CDS1), Phosphatidate cytidylyltransferase, mitochondrial (TAM41)
2. CDP-DG(12:0/12:0) + Glycerol 3-phosphate => PGP(12:0/12:0) + Hydrogen Ion + Cytidine monophosphate; enzyme: CDP-diacylglycerol--glycerol-3-phosphate 3-phosphatidyltransferase (PGS1)
3. PGP(12:0/12:0) + Water => Phosphate + PG(12:0/12:0); enzyme: Phosphatidylglycerophosphatase GEP4, mitochondrial (GEP4)
4. PG(12:0/12:0) + CDP-DG(14:1(11Z)/22:1(9Z)) => Cytidine monophosphate + hydron + CL(12:0/12:0/14:1(11Z)/22:1(9Z)); enzyme: Cardiolipin synthase (CRD1)
5. CL(12:0/12:0/14:1(11Z)/22:1(9Z)) => 1-MLCL(0:0/16:0/16:0/16:0); enzyme: Cld1p (N1P9W4)
6. 2-MLCL(16:0/16:0/16:0/0:0) => CL(12:0/12:0/14:1(11Z)/22:1(9Z)); enzyme: Taz1p (N1NWI7)

Pathway: Cardiolipin Biosynthesis CL(12:0/12:0/14:1(11Z)/22:1(9Z)) (PW005902)